One subsystem of Path2Models BMID000000142615, a genome-scale metabolic model of Eubacterium rectale M104/1: 7 reactions and 3 genes.
The model assigns no subsystems; reactions are grouped by the KEGG pathway of their KEGG reaction, so a group may be only a fragment of its pathway. Arrows are two-way because the pipeline did not curate directions.

reaction | equation | compartment | EC | gene rule | PMID
Acetyl-CoA:acetyl-CoA C-acetyltransferase | CoA + acetoacetyl-CoA(4-) <-> 2 acetyl-CoA(4-) | intracellular | 2.3.1.16, 2.3.1.9 | ERE_22580 | -
L-Isoleucine:oxygen oxidoreductase (deaminating) | H2O + L-isoleucine zwitterion + dioxygen <-> NH4(+) + hydrogen peroxide + (S)-3-methyl-2-oxovalerate | intracellular | 1.4.3.2 | ERE_06540 | -
L-Isoleucine:2-oxoglutarate aminotransferase | 2-oxoglutarate + L-isoleucine zwitterion <-> (S)-3-methyl-2-oxovalerate + L-glutamate | intracellular | 2.6.1.42, 2.6.1.67 | ERE_06540 | -
L-Valine:2-oxoglutarate aminotransferase | 3-methyl-2-oxobutanoate + L-glutamate <-> L-valine zwitterion + 2-oxoglutarate | intracellular | 2.6.1.42, 2.6.1.6 | ERE_06540 or ERE_18030 | -
L-Leucine:2-oxoglutarate aminotransferase | 4-methyl-2-oxopentanoate + L-glutamate <-> L-leucine zwitterion + 2-oxoglutarate | intracellular | 2.6.1.42, 2.6.1.6, 2.6.1.67 | ERE_06540 | -
L-leucine:NAD+ oxidoreductase (deaminating) | H(+) + NADH(2-) + NH4(+) + 4-methyl-2-oxopentanoate <-> L-leucine zwitterion + H2O + NAD(+) | intracellular | 1.4.1.9 | ERE_06540 | -
L-Valine:NAD+ oxidoreductase(deaminating) | H(+) + NADH(2-) + NH4(+) + 3-methyl-2-oxobutanoate <-> L-valine zwitterion + H2O + NAD(+) | intracellular | 1.4.1.23, 1.4.1.9 | ERE_06540 or ERE_18030 | -

Genes: ERE_22580, ERE_06540, ERE_18030

Subsystem: Valine, leucine and isoleucine degradation